iSG676_cb (TrinhLab/ctherm-gem): One carbon pool by folate
Organism: an organism or community that the file does not name
5 reactions and 4 genes.
The model file names no subsystems; reactions are grouped by the subsystem or pathway that their identifiers have in BiGG, VMH, KEGG or MetaCyc, so a group may be only a fragment of its pathway.

- 7,8-Dihydrofolate + H+ + NADH → NAD+ + 5,6,7,8-Tetrahydrofolate in the cytosol. Dihydrofolate reductase (NAD+) (EC 1.5.1.3), encoded by CLO1313_RS05255.
- H+ + 5,10-Methylenetetrahydrofolate + NADPH → 5-Methyltetrahydrofolate + NADP+ in the cytosol. 5-methyltetrahydrofolate:NADP+ oxidoreductase (EC 1.5.1.20), encoded by metF [CLO1313_RS10810].
- 5-Formyltetrahydrofolate + ATP → ADP + H+ + 5,10-Methenyltetrahydrofolate + Phosphate in the cytosol. 5-Formyltetrahydrofolate cyclo-ligase (ADP-forming) (EC 6.3.3.2), encoded by CLO1313_RS04920.
- N1-(5-Phospho-D-ribosyl)glycinamide + H2O + 5,10-Methenyltetrahydrofolate → N2-Formyl-N1-(5-phospho-D-ribosyl)glycinamide + H+ + 5,6,7,8-Tetrahydrofolate in the cytosol. N2-Formyl-N1-(5-phospho-D-ribosyl)glycinamide formyltransferase, chloroplast (EC 2.1.2.2), encoded by CLO1313_RS05155.
- H+ + 5,10-Methylenetetrahydrofolate + NADH → 5-Methyltetrahydrofolate + NAD+ in the cytosol. 5-methyltetrahydrofolate:NAD+ oxidoreductase (EC 1.5.1.20), encoded by metF [CLO1313_RS10810].